Vitamin A metabolism in Cronobacter sakazakii SP291
Subsystem of AGORA2 Cronobacter sakazakii SP291, a genome-scale metabolic model of Cronobacter sakazakii SP291, version 2.01. It holds 4 reactions and 11 genes.

1. Retinol Dehydrogenase (All-Trans), EC 1.1.1.1, 1.1.1.105
   NAD+ + All-trans-Retinol <-> H+ + NADH + All-trans-Retinal  (cytosol)
   Genes: CSSP291_RS08850 or WP_004385373.1 or CSSP291_RS08125 or CSSP291_RS15950 or CSSP291_RS07420 or CSSP291_RS17915 or WP_007866174.1 or WP_004388073.1

2. Retinol Isomerase (11-Cis), EC 5.2.1.7
   All-trans-Retinol <-> 11-cis-retinol  (cytosol)
   Genes: tpiA [WP_007872501.1]

3. Long-Chain-Alcohol O-Fatty-Acyltransferase, EC 2.3.1.75, 2.3.1.76, 2.3.1.135
   Palmitoyl-CoA (n-C16:0CoA) + 11-cis-retinol <-> 11-Cis-Retinyl-Palmitate + CoA  (cytosol)
   Genes: pta [WP_004387826.1] or CSSP291_RS04700

4. Acyl-CoA:retinol O-acyltransferase
   Acyl coenzyme A + All-trans-Retinol <-> Retinyl Ester + CoA + H+  (cytosol)
   Genes: CSSP291_RS04700 or pta [WP_004387826.1]